D-Glutamine and D-glutamate metabolism in Taylorella asinigenitalis MCE3
Subsystem of KBase model GCF_000226625.1, a genome-scale metabolic model of Taylorella asinigenitalis MCE3. It holds 3 reactions and 3 genes.
The model file names no subsystems; reactions are grouped by the subsystem or pathway that their identifiers have in BiGG, VMH, KEGG or MetaCyc, so a group may be only a fragment of its pathway.

- ATP + L-Alanine + UDP-MurNAc → ADP + Phosphate + H+ + UDP-N-acetylmuramoyl-L-alanine in the cytosol. UDP-N-acetylmuramate:L-alanine ligase (ADP-forming) (EC 6.3.2.8), encoded by TASI_RS06255. KEGG R03193.
- ATP + D-Glutamate + UDP-N-acetylmuramoyl-L-alanine → ADP + Phosphate + H+ + UDP-N-acetylmuramoyl-L-alanyl-D-glutamate in the cytosol. UDP-N-acetylmuramoyl-L-alanine:D-glutamate ligase(ADP-forming) (EC 6.3.2.9), encoded by TASI_RS06270. KEGG R02783.
- L-Glutamate ⇌ D-Glutamate in the cytosol. glutamate racemase (EC 5.1.1.3), encoded by TASI_RS03470. KEGG R00260.